One subsystem of AGORA2 Cutibacterium acnes HL110PA1, a genome-scale metabolic model of Cutibacterium acnes HL110PA1, version 2.01: 4 reactions and 3 genes.

reaction | equation | compartment | EC | gene rule | PMID
Dimethylallyltranstransferase | Dimethylallyl diphosphate + Isopentenyl diphosphate -> Geranyl diphosphate + Diphosphate | cytosol | 2.5.1.1 | HMPREF9575_RS00885 and unknown genes | -
Geranyltranstransferase | Geranyl diphosphate + Isopentenyl diphosphate -> Farnesyl diphosphate + Diphosphate | cytosol | 2.5.1.10 | HMPREF9575_RS08560 or (HMPREF9575_RS00885 and unknown genes | -
Farnesyltranstransferase | Farnesyl diphosphate + Isopentenyl diphosphate -> 2-trans,6-trans,10-trans-geranylgeranyl diphosphate(3-) + Diphosphate | cytosol | 2.5.1.29 | HMPREF9575_RS08560 or HMPREF9575_RS00885 | -
Squalene epoxidase (nad[c]) | H+ + NADH + O2 + squalene -> (S)-2,3-epoxysqualene + H2O + NAD+ | cytosol | - | WP_002516078.1 | -

Genes: HMPREF9575_RS00885, HMPREF9575_RS08560, WP_002516078.1

Subsystem: Cholesterol metabolism